Metabolic pathways - Dietzia sp. JS16-p6b (part 6 of 7)
KEGG pathway diz01100
Organism: Dietzia sp. JS16-p6b (Prokaryotes > Bacteria > Actinomycetota > Dietzia)
Projected from a reference pathway through KEGG orthologs, so not all of it need apply to this organism.

[Further reactions]
- GTP <=> Guanosine 3'-diphosphate 5'-triphosphate. ATP + GTP <=> AMP + Guanosine 3'-diphosphate 5'-triphosphate (R00429, EC 2.7.6.5). Catalysed by GTP diphosphokinase / guanosine-3',5'-bis(diphosphate) 3'-diphosphatase: CT688_08515.
- Guanosine 3'-diphosphate 5'-triphosphate <=> Guanosine 3',5'-bis(diphosphate). Guanosine 3'-diphosphate 5'-triphosphate + H2O <=> Guanosine 3',5'-bis(diphosphate) + Orthophosphate (R03409, EC 3.6.1.11, 3.6.1.40). Catalysed by exopolyphosphatase / guanosine-5'-triphosphate,3'-diphosphate pyrophosphatase: CT688_10835, CT688_13675.
- Guanosine 3',5'-bis(diphosphate) <=> GDP. Guanosine 3',5'-bis(diphosphate) + H2O <=> GDP + Diphosphate (R00336, EC 3.1.7.2). Catalysed by GTP diphosphokinase / guanosine-3',5'-bis(diphosphate) 3'-diphosphatase: CT688_08515.
- GDP <=> GTP. GTP + Pyruvate <=> GDP + Phosphoenolpyruvate (R00430, EC 2.7.1.40). Catalysed by pyruvate kinase: CT688_01315, pyk.
- GTP <=> 3',5'-Cyclic GMP. GTP <=> 3',5'-Cyclic GMP + Diphosphate (R00434, EC 4.6.1.1). Catalysed by adenylate cyclase: CT688_02590.
- Guanosine <=> Guanine. Guanosine + H2O <=> Guanine + D-Ribose (R01677, EC 3.2.2.1). Catalysed by purine nucleosidase: CT688_08005.
- Guanine <=> GMP. GMP + Diphosphate <=> Guanine + 5-Phospho-alpha-D-ribose 1-diphosphate (R01229, EC 2.4.2.8). Catalysed by hypoxanthine phosphoribosyltransferase: hpt (CT688_02740).
- Xanthosine <=> Xanthine. Xanthosine + H2O <=> Xanthine + D-Ribose (R02143, EC 3.2.2.1). Catalysed by purine nucleosidase: CT688_08005.
- Xanthine <=> Xanthosine 5'-phosphate. Xanthosine 5'-phosphate + Diphosphate <=> Xanthine + 5-Phospho-alpha-D-ribose 1-diphosphate (R02142, EC 2.4.2.8). Catalysed by hypoxanthine phosphoribosyltransferase: hpt.
- Xanthosine 5'-phosphate <=> Xanthosine. Xanthosine 5'-phosphate + H2O <=> Xanthosine + Orthophosphate (R02719, EC 3.1.3.5). Catalysed by 5'-nucleotidase: CT688_01625; 5'/3'-nucleotidase: CT688_16245.
- Xanthosine <=> Xanthine. Xanthosine + Orthophosphate <=> Xanthine + alpha-D-Ribose 1-phosphate (R02297, EC 2.4.2.1). Catalysed by purine-nucleoside phosphorylase: CT688_04430.
- dGTP <=> dGMP. dGTP + H2O <=> dGMP + Diphosphate (R01855, EC 3.6.1.-). Catalysed by XTP/dITP diphosphohydrolase: CT688_05045.
- dGTP <=> Deoxyguanosine. dGTP + H2O <=> Deoxyguanosine + Triphosphate (R01856, EC 3.1.5.1). Catalysed by dGTPase: CT688_05840.
- Deoxyguanosine <=> dGMP. dGMP + H2O <=> Deoxyguanosine + Orthophosphate (R01968, EC 3.1.3.5). Catalysed by 5'-nucleotidase: CT688_01625; 5'/3'-nucleotidase: CT688_16245.
- Deoxyguanosine <=> Guanine. Deoxyguanosine + Orthophosphate <=> Guanine + 2-Deoxy-D-ribose 1-phosphate (R01969, EC 2.4.2.1). Catalysed by purine-nucleoside phosphorylase: CT688_04430.
- Dihydrofolate <=> Folate. Dihydrofolate + NAD+ <=> Folate + NADH + H+ (R02235, EC 1.5.1.3). Catalysed by dihydrofolate reductase: CT688_11535.
- Folate <=> Tetrahydrofolate. Tetrahydrofolate + 2 NAD+ <=> Folate + 2 NADH + 2 H+ (R00937, EC 1.5.1.3). Catalysed by dihydrofolate reductase: CT688_11535.
- Tetrahydrofolate <=> 10-Formyltetrahydrofolate. 10-Formyltetrahydrofolate + H2O <=> Formate + Tetrahydrofolate (R00944, EC 3.5.1.10). Catalysed by formyltetrahydrofolate deformylase: purU (CT688_13825).
- Folinic acid <=> 5,10-Methenyltetrahydrofolate. ATP + Folinic acid + H+ <=> ADP + Orthophosphate + 5,10-Methenyltetrahydrofolate (R02301, EC 6.3.3.2). Catalysed by 5-formyltetrahydrofolate cyclo-ligase: CT688_11285.
- Tetrahydrofolate <=> 10-Formyltetrahydrofolate. L-Methionyl-tRNA + 10-Formyltetrahydrofolate <=> Tetrahydrofolate + N-Formylmethionyl-tRNA (R03940, EC 2.1.2.9). Catalysed by methionyl-tRNA formyltransferase: CT688_08350.
- Tetrahydrofolate <=> 5,10-Methenyltetrahydrofolate. 5'-Phosphoribosylglycinamide + 5,10-Methenyltetrahydrofolate + H2O <=> 5'-Phosphoribosyl-N-formylglycinamide + Tetrahydrofolate (R04326, EC 2.1.2.2). Catalysed by phosphoribosylglycinamide formyltransferase 1: CT688_11445.
- Folate <=> Tetrahydrofolate. Tetrahydrofolate + 2 NADP+ <=> Folate + 2 NADPH + 2 H+ (R00940, EC 1.5.1.3). Catalysed by dihydrofolate reductase: CT688_11535.
- Dihydrofolate <=> Folate. Dihydrofolate + NADP+ <=> Folate + NADPH + H+ (R02236, EC 1.5.1.3). Catalysed by dihydrofolate reductase: CT688_11535.
- L-Methionine <=> Methanethiol. O-Acetyl-L-homoserine + Methanethiol <=> L-Methionine + Acetate (R00651, EC 2.5.1.49). Catalysed by O-acetylhomoserine (thiol)-lyase: CT688_04300.
- Thiosulfate <=> Sulfite. Thiosulfate + Cyanide ion <=> Sulfite + Thiocyanate (R01931, EC 2.8.1.1). Catalysed by thiosulfate/3-mercaptopyruvate sulfurtransferase: CT688_03715, CT688_11665, CT688_14345.
- Adenylyl sulfate <=> P1,P4-Bis(5'-adenosyl)tetraphosphate. Adenylyl sulfate + ATP <=> Sulfate + P1,P4-Bis(5'-adenosyl)tetraphosphate (R01618, EC 2.7.7.53). Catalysed by ATP adenylyltransferase: CT688_08595.
- AMP <=> Adenosine. ATP + Adenosine <=> ADP + AMP (R00185, EC 2.7.1.20). Catalysed by adenosine kinase: CT688_06255.
- Adenosine <=> Adenine. Adenosine + H2O <=> Adenine + D-Ribose (R01245, EC 3.2.2.1). Catalysed by purine nucleosidase: CT688_08005.
- Adenosine <=> Adenine. Adenosine + Orthophosphate <=> Adenine + alpha-D-Ribose 1-phosphate (R01561, EC 2.4.2.1). Catalysed by purine-nucleoside phosphorylase: CT688_04430; purine-nucleoside/S-methyl-5'-thioadenosine phosphorylase / adenosine deaminase: CT688_06485.
- AMP <=> Adenine. AMP + Diphosphate <=> Adenine + 5-Phospho-alpha-D-ribose 1-diphosphate (R00190, EC 2.4.2.7). Catalysed by adenine phosphoribosyltransferase: CT688_08520.
- P1,P4-Bis(5'-adenosyl)tetraphosphate <=> ADP. ADP + ATP <=> Orthophosphate + P1,P4-Bis(5'-adenosyl)tetraphosphate (R00126, EC 2.7.7.53). Catalysed by ATP adenylyltransferase: CT688_08595.
- ATP <=> 3',5'-Cyclic AMP. ATP <=> 3',5'-Cyclic AMP + Diphosphate (R00089, EC 4.6.1.1). Catalysed by adenylate cyclase: CT688_02590.
- dATP <=> dADP. dATP + Pyruvate <=> dADP + Phosphoenolpyruvate (R01138, EC 2.7.1.40). Catalysed by pyruvate kinase: CT688_01315, pyk.
- dADP <=> dAMP. ATP + dAMP <=> ADP + dADP (R01547, EC 2.7.4.3). Catalysed by adenylate kinase: CT688_11795.
- dAMP <=> Deoxyadenosine. dAMP + H2O <=> Deoxyadenosine + Orthophosphate (R02088, EC 3.1.3.5). Catalysed by 5'-nucleotidase: CT688_01625; 5'/3'-nucleotidase: CT688_16245.
- Deoxyadenosine <=> Deoxyinosine. Deoxyadenosine + H2O <=> Deoxyinosine + Ammonia (R02556, EC 3.5.4.4). Catalysed by adenosine deaminase: add.
- Deoxyadenosine <=> Adenine. Deoxyadenosine + Orthophosphate <=> Adenine + 2-Deoxy-D-ribose 1-phosphate (R02557, EC 2.4.2.1). Catalysed by purine-nucleoside phosphorylase: CT688_04430.
- Methanesulfonic acid <=> Sulfite. Methanesulfonic acid + Reduced FMN + Oxygen <=> FMN + Sulfite + H2O + Formaldehyde (R10206, EC 1.14.14.34, 1.14.14.5). Catalysed by FMN reductase: CT688_10490; alkanesulfonate monooxygenase: CT688_02905.
- Cob(I)yrinate a,c diamide <=> Adenosyl cobyrinate a,c diamide. Cob(I)yrinate a,c diamide + ATP <=> Adenosyl cobyrinate a,c diamide + Triphosphate (R05220, EC 2.5.1.17). Catalysed by cob(I)alamin adenosyltransferase: CT688_03805; cob(I)alamin adenosyltransferase: cobO.
- 1-(5'-Phosphoribosyl)-5-amino-4-imidazolecarboxamide <=> 5-Amino-4-imidazolecarboxyamide. 1-(5'-Phosphoribosyl)-5-amino-4-imidazolecarboxamide + Diphosphate <=> 5-Amino-4-imidazolecarboxyamide + 5-Phospho-alpha-D-ribose 1-diphosphate (R04378, EC 2.4.2.7). Catalysed by adenine phosphoribosyltransferase: CT688_08520.
- Inosine <=> Hypoxanthine. Inosine + H2O <=> Hypoxanthine + D-Ribose (R01770, EC 3.2.2.1). Catalysed by purine nucleosidase: CT688_08005.
- Hypoxanthine <=> Deoxyinosine. Deoxyinosine + Orthophosphate <=> Hypoxanthine + 2-Deoxy-D-ribose 1-phosphate (R02748, EC 2.4.2.1). Catalysed by purine-nucleoside phosphorylase: CT688_04430.
- IMP <=> Hypoxanthine. IMP + Diphosphate <=> Hypoxanthine + 5-Phospho-alpha-D-ribose 1-diphosphate (R01132, EC 2.4.2.8). Catalysed by hypoxanthine phosphoribosyltransferase: hpt.
- Dimethylallyl diphosphate <=> tRNA containing 6-isopentenyladenosine. Dimethylallyl diphosphate + tRNA adenine <=> Diphosphate + tRNA containing 6-isopentenyladenosine (R01122, EC 2.5.1.75). Catalysed by tRNA dimethylallyltransferase: CT688_08800.
- 3-Methyl-2-oxobutanoic acid <=> L-Valine. L-Valine + Pyruvate <=> 3-Methyl-2-oxobutanoic acid + L-Alanine (R01215, EC 2.6.1.66). Catalysed by alanine-synthesizing transaminase: CT688_14510, CT688_15995.
- D-Fructose 1-phosphate <=> Glycerone phosphate. D-Fructose 1-phosphate <=> Glycerone phosphate + D-Glyceraldehyde (R02568, EC 4.1.2.13). Catalysed by fructose-bisphosphate aldolase, class II: CT688_14290.
- D-Fructose 1-phosphate <=> D-Fructose 1,6-bisphosphate. ATP + D-Fructose 1-phosphate <=> ADP + D-Fructose 1,6-bisphosphate (R13203, EC 2.7.1.56). Catalysed by 1-phosphofructokinase: CT688_16120, CT688_16250.
- D-Fructose <=> D-Fructose 1-phosphate. Protein N(pi)-phospho-L-histidine + D-Fructose <=> Protein histidine + D-Fructose 1-phosphate (R03232, EC 2.7.1.202). Catalysed by fructose PTS system EIIBC or EIIC component: CT688_16125.
- beta-D-Glucose <=> beta-D-Glucose 6-phosphate. Polyphosphate + beta-D-Glucose <=> Polyphosphate + beta-D-Glucose 6-phosphate (R02187, EC 2.7.1.63). Catalysed by polyphosphate glucokinase: CT688_07595.
- CTP <=> CMP. CTP + H2O <=> CMP + Diphosphate (R00515, EC 3.6.1.-). Catalysed by nucleoside triphosphate pyrophosphatase: CT688_04475.
- CMP <=> Cytidine. CMP + H2O <=> Cytidine + Orthophosphate (R00511, EC 3.1.3.5). Catalysed by 5'-nucleotidase: CT688_01625; 5'/3'-nucleotidase: CT688_16245.
- Cytidine <=> Uridine. Cytidine + H2O <=> Uridine + Ammonia (R01878, EC 3.5.4.5). Catalysed by cytidine deaminase: CT688_04385.
- Uracil <=> Cytosine. Cytosine + H2O <=> Uracil + Ammonia (R00974, EC 3.5.4.1). Catalysed by cytosine/creatinine deaminase: CT688_12810.
- CDP <=> CMP. ATP + CMP <=> ADP + CDP (R00512, EC 2.7.4.25). Catalysed by CMP/dCMP kinase: CT688_07385.
- dCTP <=> dUTP. dCTP + H2O <=> dUTP + Ammonia (R02325, EC 3.5.4.13). Catalysed by dCTP deaminase: CT688_14525.
- dUDP <=> dUMP. ATP + dUMP <=> ADP + dUDP (R02098, EC 2.7.4.9). Catalysed by dTMP kinase: CT688_04580.
- L-Serine <=> 5,10-Methylenetetrahydromethanopterin. L-Serine + 5,6,7,8-Tetrahydromethanopterin <=> 5,10-Methylenetetrahydromethanopterin + Glycine + H2O (R09099, EC 2.1.2.1). Catalysed by glycine hydroxymethyltransferase: CT688_10430.
- Chitobiose <=> N-Acetyl-D-glucosamine. Chitobiose + H2O <=> 2 N-Acetyl-D-glucosamine (R00022, EC 3.2.1.52). Catalysed by beta-N-acetylhexosaminidase: CT688_14985.
- Uroporphyrinogen I <=> Coproporphyrinogen I. Uroporphyrinogen I <=> Coproporphyrinogen I + 4 CO2 (R04972, EC 4.1.1.37). Catalysed by uroporphyrinogen decarboxylase: CT688_08705.
- Protoporphyrin <=> Magnesium protoporphyrin. ATP + Protoporphyrin + Magnesium cation + H2O <=> ADP + Orthophosphate + Magnesium protoporphyrin + 2 H+ (R03877, EC 6.6.1.1). Catalysed by magnesium chelatase subunit D: CT688_00790; magnesium chelatase subunit I: CT688_12105.
- Heme <=> Heme O. Heme + H2O + trans,trans-Farnesyl diphosphate <=> Heme O + Diphosphate (R07411, EC 2.5.1.141). Catalysed by heme o synthase: CT688_08245.
- Heme <=> Biliverdin. Heme + 6 Reduced ferredoxin + 3 Oxygen + 6 H+ <=> Biliverdin + Fe2+ + CO + 6 Oxidized ferredoxin + 3 H2O (R11579, EC 1.14.15.20). Catalysed by heme oxygenase (biliverdin-producing, ferredoxin): CT688_03880.
- Hydroxyproline <=> L-1-Pyrroline-3-hydroxy-5-carboxylate. Hydroxyproline + NAD+ <=> L-1-Pyrroline-3-hydroxy-5-carboxylate + NADH + H+ (R03291, EC 1.5.1.2). Catalysed by pyrroline-5-carboxylate reductase: proC.
- Hydroxyproline <=> L-1-Pyrroline-3-hydroxy-5-carboxylate. Hydroxyproline + NADP+ <=> L-1-Pyrroline-3-hydroxy-5-carboxylate + NADPH + H+ (R03293, EC 1.5.1.2). Catalysed by pyrroline-5-carboxylate reductase: proC.
- UMP <=> UTP. UTP + H2O <=> UMP + Diphosphate (R00662, EC 3.6.1.-). Catalysed by nucleoside triphosphate pyrophosphatase: CT688_04475.
- UMP <=> Uridine. UMP + H2O <=> Uridine + Orthophosphate (R00963, EC 3.1.3.5). Catalysed by 5'-nucleotidase: CT688_01625; 5'/3'-nucleotidase: CT688_16245.
- UMP <=> Uracil. UMP + Diphosphate <=> Uracil + 5-Phospho-alpha-D-ribose 1-diphosphate (R00966, EC 2.4.2.9). Catalysed by uracil phosphoribosyltransferase: CT688_04420; pyrimidine operon attenuation protein / uracil phosphoribosyltransferase: CT688_08420.
- Thiamin diphosphate <=> Thiamin monophosphate. Thiamin diphosphate + H2O <=> Thiamin monophosphate + Orthophosphate (R00615, EC 3.6.1.-). Catalysed by ribosome biogenesis GTPase / thiamine phosphate phosphatase: rsgA.
- Thiamin diphosphate <=> Thiamin triphosphate. Thiamin diphosphate + ADP <=> Thiamin triphosphate + AMP (R11319, EC 2.7.4.3). Catalysed by adenylate kinase: CT688_11795.
- Inositol 1-phosphate <=> myo-Inositol. Inositol 1-phosphate + H2O <=> myo-Inositol + Orthophosphate (R01185, EC 3.1.3.25). Catalysed by myo-inositol-1(or 4)-monophosphatase: CT688_04850, CT688_06870, CT688_07600.
- 1-Phosphatidyl-D-myo-inositol <=> Phosphatidyl-myo-inositol monomannoside. GDP-D-mannose + 1-Phosphatidyl-D-myo-inositol <=> GDP + Phosphatidyl-myo-inositol monomannoside (R12038, EC 2.4.1.345). Catalysed by phosphatidyl-myo-inositol alpha-mannosyltransferase: CT688_08580.
- Triacylated phosphatidyl-myo-inositol monomannoside <=> Triacylated phosphatidyl-myo-inositol dimannoside. GDP-D-mannose + Triacylated phosphatidyl-myo-inositol monomannoside <=> GDP + Triacylated phosphatidyl-myo-inositol dimannoside (R12041, EC 2.4.1.346). Catalysed by phosphatidyl-myo-inositol dimannoside synthase: CT688_06335.
- Phosphatidyl-myo-inositol monomannoside <=> Phosphatidyl-myo-inositol dimannoside. GDP-D-mannose + Phosphatidyl-myo-inositol monomannoside <=> GDP + Phosphatidyl-myo-inositol dimannoside (R12040, EC 2.4.1.346). Catalysed by phosphatidyl-myo-inositol dimannoside synthase: CT688_06335.
- Menaquinone <=> Menaquinol. Menaquinone + H+ + NADH <=> Menaquinol + NAD+ (R02964, EC 1.6.5.2). Catalysed by NAD(P)H dehydrogenase (quinone): CT688_16410.
- 2-Polyprenyl-6-methoxy-1,4-benzoquinone <=> 2-Polyprenyl-3-methyl-6-methoxy-1,4-benzoquinone. 2-Polyprenyl-6-methoxy-1,4-benzoquinone + S-Adenosyl-L-methionine <=> 2-Polyprenyl-3-methyl-6-methoxy-1,4-benzoquinone + S-Adenosyl-L-homocysteine (R08774). Catalysed by demethylmenaquinone methyltransferase / 2-methoxy-6-polyprenyl-1,4-benzoquinol methylase: CT688_12380.
- Links Ubiquinol and Ubiquinone. 2 Ubiquinol + Oxygen + 4 H+ <=> 2 Ubiquinone + 2 H2O + 4 H+ (R11325, EC 7.1.1.7). Catalysed by cytochrome bd ubiquinol oxidase subunit I: CT688_03685; cytochrome bd ubiquinol oxidase subunit II: cydB (CT688_03690).
- meso-2,6-Diaminoheptanedioate <=> UDP-N-acetylmuramoyl-L-alanyl-gamma-D-glutamyl-meso-2,6-diaminopimelate. ATP + UDP-N-acetylmuramoyl-L-alanyl-D-glutamate + meso-2,6-Diaminoheptanedioate <=> ADP + Orthophosphate + UDP-N-acetylmuramoyl-L-alanyl-gamma-D-glutamyl-meso-2,6-diaminopimelate (R02788, EC 6.3.2.13). Catalysed by UDP-N-acetylmuramoyl-L-alanyl-D-glutamate--2,6-diaminopimelate ligase: CT688_06440.
- UDP-N-acetylmuramoyl-L-alanyl-gamma-D-glutamyl-meso-2,6-diaminopimelate <=> UDP-N-acetylmuramoyl-L-alanyl-D-glutamyl-6-carboxy-L-lysyl-D-alanyl-D-alanine. ATP + UDP-N-acetylmuramoyl-L-alanyl-gamma-D-glutamyl-meso-2,6-diaminopimelate + D-Alanyl-D-alanine <=> ADP + Orthophosphate + UDP-N-acetylmuramoyl-L-alanyl-D-glutamyl-6-carboxy-L-lysyl-D-alanyl-D-alanine (R04617, EC 6.3.2.10). Catalysed by UDP-N-acetylmuramoyl-tripeptide--D-alanyl-D-alanine ligase: CT688_06445.
- UDP-N-acetylmuramoyl-L-alanyl-D-glutamyl-6-carboxy-L-lysyl-D-alanyl-D-alanine <=> Undecaprenyl-diphospho-N-acetylmuramoyl-L-alanyl-D-glutamyl-meso-2,6-diaminopimeloyl-D-alanyl-D-alanine. UDP-N-acetylmuramoyl-L-alanyl-D-glutamyl-6-carboxy-L-lysyl-D-alanyl-D-alanine + di-trans,poly-cis-Undecaprenyl phosphate <=> UMP + Undecaprenyl-diphospho-N-acetylmuramoyl-L-alanyl-D-glutamyl-meso-2,6-diaminopimeloyl-D-alanyl-D-alanine (R05630, EC 2.7.8.13). Catalysed by phospho-N-acetylmuramoyl-pentapeptide-transferase: CT688_06450.
- Undecaprenyl-diphospho-N-acetylmuramoyl-L-alanyl-D-glutamyl-meso-2,6-diaminopimeloyl-D-alanyl-D-alanine <=> Undecaprenyl-diphospho-N-acetylmuramoyl-(N-acetylglucosamine)-L-alanyl-D-glutamyl-meso-2,6-diaminopimeloyl-D-alanyl-D-alanine. Undecaprenyl-diphospho-N-acetylmuramoyl-L-alanyl-D-glutamyl-meso-2,6-diaminopimeloyl-D-alanyl-D-alanine + UDP-N-acetyl-alpha-D-glucosamine <=> Undecaprenyl-diphospho-N-acetylmuramoyl-(N-acetylglucosamine)-L-alanyl-D-glutamyl-meso-2,6-diaminopimeloyl-D-alanyl-D-alanine + UDP (R05032, EC 2.4.1.227). Catalysed by UDP-N-acetylglucosamine--N-acetylmuramyl-(pentapeptide) pyrophosphoryl-undecaprenol N-acetylglucosamine transferase: murG (CT688_06465).
- Sucrose <=> D-Glucose + D-Fructose. Sucrose + H2O <=> D-Fructose + D-Glucose (R00801, EC 3.2.1.20). Catalysed by alpha-glucosidase: CT688_05370.
- alpha,alpha-Trehalose <=> D-Glucose. alpha,alpha-Trehalose + Orthophosphate <=> D-Glucose + beta-D-Glucose 1-phosphate (R02727, EC 2.4.1.64). Catalysed by alpha,alpha-trehalose phosphorylase: CT688_13890.
- UDP-glucose <=> alpha,alpha'-Trehalose 6-phosphate. UDP-glucose + alpha-D-Glucose 6-phosphate <=> UDP + alpha,alpha'-Trehalose 6-phosphate (R02737, EC 2.4.1.15). Catalysed by trehalose 6-phosphate synthase: CT688_03485.
- alpha,alpha'-Trehalose 6-phosphate <=> alpha,alpha-Trehalose. alpha,alpha'-Trehalose 6-phosphate + H2O <=> alpha,alpha-Trehalose + Orthophosphate (R02778, EC 3.1.3.12). Catalysed by trehalose 6-phosphate phosphatase: otsB (CT688_03000).
- Cellobiose <=> D-Glucose. Cellobiose + H2O <=> 2 D-Glucose (R00306, EC 3.2.1.21). Catalysed by beta-glucosidase: CT688_16375; beta-glucosidase: CT688_04915, CT688_11125.
- Cellodextrin <=> Cellobiose. Cellodextrin + (n-2) H2O <=> (n-2) D-Glucose + Cellobiose (R02887, EC 3.2.1.21). Catalysed by beta-glucosidase: CT688_16375; beta-glucosidase: CT688_04915, CT688_11125.
- beta-D-Glucoside <=> D-Glucose. beta-D-Glucoside + H2O <=> D-Glucose + ROH (R03527, EC 3.2.1.21). Catalysed by beta-glucosidase: CT688_16375; beta-glucosidase: CT688_04915, CT688_11125.
- D-Glucuronolactone <=> D-Glucarate. D-Glucuronolactone + NAD+ + 2 H2O <=> D-Glucarate + NADH + H+ (R02957, EC 1.2.1.3). Catalysed by aldehyde dehydrogenase (NAD+): CT688_04800, CT688_12075, CT688_14905.
- O-Succinyl-L-homoserine <=> L-Homocysteine. O-Succinyl-L-homoserine + Hydrogen sulfide <=> L-Homocysteine + Succinate (R01288, EC 2.5.1.-). Catalysed by O-succinylhomoserine sulfhydrylase: CT688_14185.
- Indole-3-acetaldehyde <=> Indole-3-acetate. Indole-3-acetaldehyde + NAD+ + H2O <=> Indole-3-acetate + NADH + H+ (R02678, EC 1.2.1.3). Catalysed by aldehyde dehydrogenase (NAD+): CT688_04800, CT688_12075, CT688_14905.
- (Indol-3-yl)acetamide <=> Indole-3-acetate. (Indol-3-yl)acetamide + H2O <=> Indole-3-acetate + Ammonia (R03096, EC 3.5.1.4). Catalysed by amidase: CT688_02780, CT688_07745, CT688_11420, CT688_13385.
- 3-Oxoadipate <=> 2-Maleylacetate. 3-Oxoadipate + NAD+ <=> 2-Maleylacetate + NADH + H+ (R02988, EC 1.3.1.32). Catalysed by maleylacetate reductase: CT688_05625.
- 3-Oxoadipate <=> 2-Maleylacetate. 3-Oxoadipate + NADP+ <=> 2-Maleylacetate + NADPH + H+ (R02989, EC 1.3.1.32). Catalysed by maleylacetate reductase: CT688_05625.
- 3,4-Dihydroxyphenylacetaldehyde <=> 3,4-Dihydroxyphenylacetate. 3,4-Dihydroxyphenylacetaldehyde + NAD+ + H2O <=> 3,4-Dihydroxyphenylacetate + NADH + H+ (R03300, EC 1.2.1.39). Catalysed by phenylacetaldehyde dehydrogenase: CT688_07010, CT688_12590.
- 3-Hydroxyanthranilate <=> Cinnavalininate. 2 3-Hydroxyanthranilate + 4 Oxygen <=> Cinnavalininate + 2 Superoxide + 2 Hydrogen peroxide + 2 H+ (R02670, EC 1.11.1.6). Catalysed by catalase: CT688_00295, CT688_02315.
- Nicotinate D-ribonucleotide <=> Nicotinate. Nicotinate D-ribonucleotide + Diphosphate + ADP + Orthophosphate <=> Nicotinate + 5-Phospho-alpha-D-ribose 1-diphosphate + ATP + H2O + H+ (R01724, EC 6.3.4.21). Catalysed by nicotinate phosphoribosyltransferase: CT688_05010.
- Nicotinate D-ribonucleotide <=> Deamino-NAD+. Deamino-NAD+ + H2O <=> AMP + Nicotinate D-ribonucleotide (R03004, EC 3.6.1.22). Catalysed by NAD+ diphosphatase: CT688_04740.
- Nicotinate D-ribonucleotide <=> Nicotinate D-ribonucleoside. Nicotinate D-ribonucleotide + H2O <=> Nicotinate D-ribonucleoside + Orthophosphate (R03346, EC 3.1.3.5). Catalysed by 5'-nucleotidase: CT688_01625; 5'/3'-nucleotidase: CT688_16245.
- Nicotinate D-ribonucleoside <=> Nicotinate. Nicotinate D-ribonucleoside + Orthophosphate <=> Nicotinate + alpha-D-Ribose 1-phosphate + H+ (R02295, EC 2.4.2.1). Catalysed by purine-nucleoside phosphorylase: CT688_04430.
- NAD+ <=> NADP+. ATP + NAD+ <=> ADP + NADP+ (R00104, EC 2.7.1.23). Catalysed by NAD+ kinase: CT688_07330.
- NAD+ <=> Nicotinamide. NAD+ + Histone N6-acetyl-L-lysine + H2O <=> Nicotinamide + Histone-L-lysine + O-Acetyl-ADP-ribose + H+ (R10633, EC 2.3.1.286). Catalysed by NAD-dependent protein deacetylase/lipoamidase: CT688_09955.
- NAD+ <=> Nicotinamide. NAD+ + Protein N6-acetyl-L-lysine + H2O <=> Nicotinamide + Protein lysine + O-Acetyl-ADP-ribose + H+ (R10634, EC 2.3.1.286). Catalysed by NAD-dependent protein deacetylase/lipoamidase: CT688_09955.
- NAD+ <=> NADP+. NADPH + NAD+ + H+ <=> NADP+ + NADH + H+ (R13176, EC 7.1.1.1). Catalysed by proton-translocating NAD(P)+ transhydrogenase subunit alpha: CT688_00190; proton-translocating NAD(P)+ transhydrogenase subunit beta: CT688_00195.
- dGDP <=> dGTP. dGTP + Pyruvate <=> dGDP + Phosphoenolpyruvate (R01858, EC 2.7.1.40). Catalysed by pyruvate kinase: CT688_01315, pyk.
- dGDP <=> dGMP. ATP + dGMP <=> ADP + dGDP (R02090, EC 2.7.4.8). Catalysed by guanylate kinase: CT688_08380.
- dCDP <=> dCMP. ATP + dCMP <=> ADP + dCDP (R01665, EC 2.7.4.25). Catalysed by CMP/dCMP kinase: CT688_07385.
- L-Alanine <=> D-Alanine (R00401, EC 5.1.1.1). Catalysed by alanine racemase: CT688_04095.
- 4-Guanidinobutanamide <=> 4-Guanidinobutanoate. 4-Guanidinobutanamide + H2O <=> 4-Guanidinobutanoate + Ammonia (R03180, EC 3.5.1.4). Catalysed by amidase: CT688_02780, CT688_07745, CT688_11420, CT688_13385.
- Indole <=> L-Tryptophan. L-Serine + Indole <=> L-Tryptophan + H2O (R00674, EC 4.2.1.20). Catalysed by tryptophan synthase alpha chain: CT688_06910; tryptophan synthase beta chain: trpB; tryptophan synthase beta chain: CT688_00110.
- Pyridoxal phosphate <=> Pyridoxamine phosphate. Pyridoxamine phosphate + H2O + Oxygen <=> Pyridoxal phosphate + Ammonia + Hydrogen peroxide (R00277, EC 1.4.3.5). Catalysed by pyridoxamine 5'-phosphate oxidase: pdxH, CT688_12780.
- D-Gluconic acid <=> 6-Phospho-D-gluconate. ATP + D-Gluconic acid <=> ADP + 6-Phospho-D-gluconate (R01737, EC 2.7.1.12). Catalysed by gluconokinase: CT688_05080.
- O-Phospho-L-serine <=> L-Cysteine. O-Phospho-L-serine + Hydrogen sulfide <=> L-Cysteine + Orthophosphate (R07274, EC 2.5.1.47). Catalysed by cysteine synthase: cysK.
- Thiamine <=> 5-(2-Hydroxyethyl)-4-methylthiazole + 4-Amino-5-hydroxymethyl-2-methylpyrimidine. Thiamine + H2O <=> 4-Amino-5-hydroxymethyl-2-methylpyrimidine + 5-(2-Hydroxyethyl)-4-methylthiazole + H+ (R02133, EC 3.5.99.2). Catalysed by thiaminase (transcriptional activator TenA): CT688_00695.
- 4-Amino-5-aminomethyl-2-methylpyrimidine <=> 4-Amino-5-hydroxymethyl-2-methylpyrimidine. 4-Amino-5-aminomethyl-2-methylpyrimidine + H2O <=> 4-Amino-5-hydroxymethyl-2-methylpyrimidine + Ammonia (R09993, EC 3.5.99.2). Catalysed by thiaminase (transcriptional activator TenA): CT688_00695.
- Tryptamine <=> Indole-3-acetaldehyde. Tryptamine + H2O + Oxygen <=> Indole-3-acetaldehyde + Ammonia + Hydrogen peroxide (R02173, EC 1.4.3.4). Catalysed by monoamine oxidase: CT688_10600, CT688_12630.
- Androstenedione <=> Androsta-1,4-diene-3,17-dione. Androstenedione + Acceptor <=> Androsta-1,4-diene-3,17-dione + Reduced acceptor (R09884, EC 1.3.99.4). Catalysed by 3-oxosteroid 1-dehydrogenase: CT688_03130.
- Androsta-1,4-diene-3,17-dione <=> 9alpha-Hydroxyandrosta-1,4-diene-3,17-dione. Androsta-1,4-diene-3,17-dione + 2 Reduced ferredoxin + 2 H+ + Oxygen <=> 9alpha-Hydroxyandrosta-1,4-diene-3,17-dione + 2 Oxidized ferredoxin + H2O (R09860, EC 1.14.15.30). Catalysed by 3-ketosteroid 9alpha-monooxygenase subunit A: CT688_03180; 3-ketosteroid 9alpha-monooxygenase subunit B: CT688_03170.
- 3-Hydroxy-9,10-secoandrosta-1,3,5(10)-triene-9,17-dione <=> 3,4-Dihydroxy-9,10-secoandrosta-1,3,5(10)-triene-9,17-dione. 3-Hydroxy-9,10-secoandrosta-1,3,5(10)-triene-9,17-dione + Reduced FMN + Oxygen <=> 3,4-Dihydroxy-9,10-secoandrosta-1,3,5(10)-triene-9,17-dione + FMN + H2O (R09819, EC 1.14.14.12). Catalysed by 3-hydroxy-9,10-secoandrosta-1,3,5(10)-triene-9,17-dione monooxygenase: CT688_03185; 3-hydroxy-9,10-secoandrosta-1,3,5(10)-triene-9,17-dione monooxygenase reductase component: CT688_03195.
- 3,4-Dihydroxy-9,10-secoandrosta-1,3,5(10)-triene-9,17-dione <=> 3-Hydroxy-5,9,17-trioxo-4,5:9,10-disecoandrosta-1(10),2-dien-4-oate. 3,4-Dihydroxy-9,10-secoandrosta-1,3,5(10)-triene-9,17-dione + Oxygen <=> 3-Hydroxy-5,9,17-trioxo-4,5:9,10-disecoandrosta-1(10),2-dien-4-oate (R04597, EC 1.13.11.25). Catalysed by 3,4-dihydroxy-9,10-secoandrosta-1,3,5(10)-triene-9,17-dione 4,5-dioxygenase: CT688_03190.
- 3-Hydroxy-5,9,17-trioxo-4,5:9,10-disecoandrosta-1(10),2-dien-4-oate <=> 3-[(3aS,4S,7aS)-7a-Methyl-1,5-dioxo-octahydro-1H-inden-4-yl]propanoate. 3-Hydroxy-5,9,17-trioxo-4,5:9,10-disecoandrosta-1(10),2-dien-4-oate + H2O <=> 3-[(3aS,4S,7aS)-7a-Methyl-1,5-dioxo-octahydro-1H-inden-4-yl]propanoate + (2Z,4Z)-2-Hydroxyhexa-2,4-dienoate (R09883, EC 3.7.1.17). Catalysed by 4,5:9,10-diseco-3-hydroxy-5,9,17-trioxoandrosta-1(10),2-diene-4-oate hydrolase: CT688_16945.
- 3-[(3aS,4S,7aS)-7a-Methyl-1,5-dioxo-octahydro-1H-inden-4-yl]propanoate <=> 3-[(3aS,4S,7aS)-7a-Methyl-1,5-dioxo-octahydro-1H-inden-4-yl]propanoyl-CoA. ATP + 3-[(3aS,4S,7aS)-7a-Methyl-1,5-dioxo-octahydro-1H-inden-4-yl]propanoate + CoA <=> AMP + Diphosphate + 3-[(3aS,4S,7aS)-7a-Methyl-1,5-dioxo-octahydro-1H-inden-4-yl]propanoyl-CoA (R10769, EC 6.2.1.41). Catalysed by HIP---CoA ligase: CT688_03240.
- Thymine <=> Thymidine. Thymidine + Orthophosphate <=> Thymine + 2-Deoxy-D-ribose 1-phosphate (R01570, EC 2.4.2.4). Catalysed by thymidine phosphorylase: CT688_04390.
- dTTP <=> dTMP. dTTP + H2O <=> dTMP + Diphosphate (R11323, EC 3.6.1.-). Catalysed by nucleoside triphosphate pyrophosphatase: CT688_04475.
- Thymidine <=> dTMP. dTMP + H2O <=> Thymidine + Orthophosphate (R01569, EC 3.1.3.5). Catalysed by 5'-nucleotidase: CT688_01625; 5'/3'-nucleotidase: CT688_16245.
- 7,8-Diaminononanoate <=> 8-Amino-7-(carboxyamino)nonanoate. 7,8-Diaminononanoate + CO2 <=> 8-Amino-7-(carboxyamino)nonanoate (R12933, EC 6.3.3.3). Catalysed by dethiobiotin synthetase: CT688_02245.
- 3-Hydroxypimeloyl-CoA <=> 3-Oxopimeloyl-CoA. 3-Hydroxypimeloyl-CoA + NAD+ <=> 3-Oxopimeloyl-CoA + NADH + H+ (R05305, EC 1.1.1.35). Catalysed by 3-hydroxyacyl-CoA dehydrogenase / enoyl-CoA hydratase / 3-hydroxybutyryl-CoA epimerase: CT688_03845, CT688_16800.
- 3-Oxopimeloyl-CoA <=> Glutaryl-CoA. 3-Oxopimeloyl-CoA + CoA <=> Glutaryl-CoA + Acetyl-CoA (R05586, EC 2.3.1.16). Catalysed by acetyl-CoA acyltransferase: CT688_03270, CT688_03325, CT688_10235.
- Biotin <=> Biotinyl-5'-AMP. ATP + Biotin <=> Diphosphate + Biotinyl-5'-AMP (R01074, EC 6.3.4.15). Catalysed by BirA family transcriptional regulator, biotin operon repressor / biotin---[acetyl-CoA-carboxylase] ligase: CT688_04490.
- Biotinyl-5'-AMP <=> Holo-[carboxylase]. Biotinyl-5'-AMP + Apo-[carboxylase] <=> AMP + Holo-[carboxylase] (R05145, EC 6.3.4.15). Catalysed by BirA family transcriptional regulator, biotin operon repressor / biotin---[acetyl-CoA-carboxylase] ligase: CT688_04490.
- Urea <=> Urea-1-carboxylate. ATP + Urea + HCO3- <=> ADP + Orthophosphate + Urea-1-carboxylate (R00774, EC 6.3.4.6). Catalysed by urea/guanidine carboxylase: CT688_00500.
- Urea-1-carboxylate <=> CO2. Urea-1-carboxylate + H2O <=> 2 CO2 + 2 Ammonia (R00005, EC 3.5.1.54). Catalysed by allophanate hydrolase: atzF (CT688_00505).
- Urea <=> HCO3-. Urea + 2 H2O <=> HCO3- + 2 Ammonia (R13420, EC 3.5.1.5). Catalysed by urease subunit gamma: CT688_12740.
- HCO3- <=> CO2. HCO3- + H+ <=> CO2 + H2O (R10092, EC 4.2.1.1). Catalysed by carbonic anhydrase: CT688_02940, CT688_16205.
- ADP-glucose <=> alpha-Maltose 1-phosphate. ADP-glucose + D-Glucose 1-phosphate <=> ADP + alpha-Maltose 1-phosphate (R11530, EC 2.4.1.342). Catalysed by alpha-maltose-1-phosphate synthase: CT688_09855.
- alpha-Maltose 1-phosphate <=> Amylose. alpha-Maltose 1-phosphate + Amylose(n) <=> Orthophosphate + Amylose(n+2) (R09994, EC 2.4.99.16). Catalysed by starch synthase (maltosyl-transferring): CT688_09560.
- Starch <=> Dextrin. Starch <=> Dextrin + Maltose (R02112, EC 3.2.1.1). Catalysed by maltose alpha-D-glucosyltransferase / alpha-amylase: treS (CT688_03105).
- Maltodextrin <=> Maltose. Maltodextrin + H2O <=> Maltose (R11262, EC 3.2.1.1). Catalysed by maltose alpha-D-glucosyltransferase / alpha-amylase: treS.
- Maltose <=> D-Glucose. Maltose + H2O <=> 2 D-Glucose (R00028, EC 3.2.1.20). Catalysed by alpha-glucosidase: CT688_05370.
- Maltose <=> alpha,alpha-Trehalose (R01557, EC 5.4.99.16). Catalysed by maltose alpha-D-glucosyltransferase / alpha-amylase: treS.
- Maltose <=> D-Glucose. Amylose + n D-Glucose <=> n Maltose (R05196, EC 2.4.1.25). Catalysed by 4-alpha-glucanotransferase: malQ.
- Maltose <=> alpha-Maltose 1-phosphate. ATP + Maltose <=> ADP + alpha-Maltose 1-phosphate (R09945, EC 2.7.1.175). Catalysed by maltokinase: CT688_03100.
- S-Adenosyl-L-homocysteine <=> S-Inosyl-L-homocysteine. S-Adenosyl-L-homocysteine + H2O <=> S-Inosyl-L-homocysteine + Ammonia (R00193, EC 3.5.4.28). Catalysed by 5-methylthioadenosine/S-adenosylhomocysteine deaminase: CT688_12775.
- 4a-Hydroxytetrahydrobiopterin <=> Dihydrobiopterin. 4a-Hydroxytetrahydrobiopterin <=> Dihydrobiopterin + H2O (R04734, EC 4.2.1.96). Catalysed by 4a-hydroxytetrahydrobiopterin dehydratase: CT688_01740.
- Tetrahydrobiopterin <=> 7,8-Dihydrobiopterin. Tetrahydrobiopterin + NADP+ <=> 7,8-Dihydrobiopterin + NADPH + H+ (R11765, EC 1.5.1.3). Catalysed by dihydrofolate reductase: CT688_11535.
- Naringenin <=> Naringenin 7-O-beta-D-glucoside. Naringenin 7-O-beta-D-glucoside + H2O <=> Naringenin + beta-D-Glucose (R13081, EC 3.2.1.21). Catalysed by beta-glucosidase: CT688_16375; beta-glucosidase: CT688_04915, CT688_11125.
- Tyramine <=> 4-Hydroxyphenylacetaldehyde. Tyramine + H2O + Oxygen <=> 4-Hydroxyphenylacetaldehyde + Ammonia + Hydrogen peroxide (R02382, EC 1.4.3.4). Catalysed by monoamine oxidase: CT688_10600, CT688_12630.
- L-2,4-Diaminobutanoate <=> 1,3-Diaminopropane. L-2,4-Diaminobutanoate <=> 1,3-Diaminopropane + CO2 (R07650, EC 4.1.1.86). Catalysed by L-2,4-diaminobutyrate decarboxylase: CT688_06695.
- Ectoine <=> 5-Hydroxyectoine. Ectoine + 2-Oxoglutarate + Oxygen <=> 5-Hydroxyectoine + Succinate + CO2 (R08050, EC 1.14.11.55). Catalysed by ectoine hydroxylase: CT688_03045.
- (S)-4-Hydroxymandelonitrile <=> Dhurrin. Dhurrin + H2O <=> (S)-4-Hydroxymandelonitrile + beta-D-Glucose (R10035, EC 3.2.1.21). Catalysed by beta-glucosidase: CT688_16375; beta-glucosidase: CT688_04915, CT688_11125.
- Sphinganine 1-phosphate <=> Ethanolamine phosphate. Sphinganine 1-phosphate <=> Ethanolamine phosphate + Hexadecanal (R02464, EC 4.1.2.27). Catalysed by sphinganine-1-phosphate aldolase: CT688_08120.
- Reduced FMN <=> FMN. Reduced FMN + NADP+ <=> FMN + NADPH + H+ (R05706, EC 1.5.1.38). Catalysed by FMN reductase: CT688_10490.
- Reduced FMN <=> Dimethylbenzimidazole. Reduced FMN + Oxygen <=> Dimethylbenzimidazole + D-Erythrose 4-phosphate + H2O (R09083, EC 1.13.11.79). Catalysed by 5,6-dimethylbenzimidazole synthase: bluB (CT688_01000).
- Methylamine <=> Formaldehyde. Methylamine + H2O + 2 Amicyanin <=> Formaldehyde + Ammonia + 2 Reduced amicyanin + 2 H+ (R00606, EC 1.4.9.1). Catalysed by methylamine dehydrogenase light chain: CT688_08630.
